One subsystem of The Consensus Genome-Scale Metabolic Model of Yeast (hongzhonglu/digital_cell_course), a genome-scale metabolic model of Saccharomyces cerevisiae S288C: 8 reactions and 5 genes.

reaction | equation | compartment | EC | gene rule | PMID
5,10-methylenetetrahydrofolate reductase (NADPH) | 5,10-methylenetetrahydrofolate + H+ + NADPH → 5-methyltetrahydrofolate + NADP(+) | cytoplasm | 1.5.1.20 | MET13 or MET12 | 21623372
methylenetetrahydrofolate dehydrogenase (NADP) | 5,10-methylenetetrahydrofolate + NADP(+) ⇌ 5,10-methenyl-THF + NADPH | cytoplasm | 1.5.1.5, 3.5.4.9, 6.3.4.3 | ADE3 | -
methenyltetrahydrofolate cyclohydrolase | 5,10-methenyl-THF + H2O ⇌ 10-formyl-THF + H+ | cytoplasm | 1.5.1.5, 3.5.4.9, 6.3.4.3 | ADE3 | -
formate-tetrahydrofolate ligase | ATP + formate + THF ⇌ 10-formyl-THF + ADP + phosphate | cytoplasm | 1.5.1.5, 3.5.4.9, 6.3.4.3 | ADE3 | 10871621, 1916088, 8852837
5-formethyltetrahydrofolate cyclo-ligase | 5-formyltetrahydrofolic acid + ATP → 5,10-methenyl-THF + ADP + phosphate | cytoplasm | 6.3.3.2 | FAU1 | -
methylenetetrahydrofolate dehydrogenase (NAD) | 5,10-methylenetetrahydrofolate + NAD → 5,10-methenyl-THF + NADH | cytoplasm | 1.5.1.15 | MTD1 | -
5-formethyltetrahydrofolate cyclo-ligase | 5-formyltetrahydrofolic acid + ATP → 5,10-methenyl-THF + ADP + phosphate | mitochondrion | - | FAU1 | -
5-formyltetrahydrofolate:10-formyltetrahydrofolate isomerase | 5-formyltetrahydrofolic acid + ATP + H2O → 10-formyl-THF + ADP + H+ + phosphate | cytoplasm | - | FAU1 | -

Genes: MET13, MET12, FAU1, ADE3, MTD1

Subsystem: One carbon pool by folate